Folate Metabolism in Bacillus mycoides ATCC 6462
Subsystem of EMBL GEMs Bacillus mycoides ATCC 6462, a genome-scale metabolic model of Bacillus mycoides ATCC 6462. It holds 9 reactions and 11 genes.
The model file names no subsystems; reactions are grouped by the subsystem or pathway that their identifiers have in BiGG, VMH, KEGG or MetaCyc, so a group may be only a fragment of its pathway.

1. Alkaline phosphatase  Dihydroneopterin (AKP1), EC 3.1.3.1
   2-Amino-4-hydroxy-6-(erythro-1,2,3-trihydroxypropyl)dihydropteridine triphosphate + 3 H2O -> Dihydroneopterin + 2 H+ + 3 Phosphate  (cytosol)
   Genes: WP_002129171.1 or WP_003190469.1

2. Dihydrofolate reductase (DHFOR2)
   7,8-Dihydrofolate + NADP+ <-> NADPH + Folate  (cytosol)
   Genes: WP_000637202.1

3. Formate-tetrahydrofolate ligase (FTHFLi), EC 6.3.4.3
   ATP + Formate + 5,6,7,8-Tetrahydrofolate -> 10-Formyltetrahydrofolate + ADP + Phosphate  (cytosol)
   Genes: WP_002031556.1

4. Methenyltetrahydrofolate cyclohydrolase (MTHFC), EC 3.5.4.9
   H2O + 5,10-Methenyltetrahydrofolate <-> 10-Formyltetrahydrofolate + H+  (cytosol)
   Genes: WP_002031556.1 or folD [WP_002067081_1]

5. Glycolaldehyde dehydrogenase (GCALDD), EC 1.2.1.21
   Glycolaldehyde + H2O + NAD+ -> Glycolate + 2 H+ + NADH  (cytosol)
   Genes: WP_002014355.1 or WP_002186349.1 or WP_016126727.1

6. 2-amino-4-hydroxy-6-hydroxymethyldihydropteridine diphosphokinase (HPPK)
   ATP + 2 Amino 4 hydroxy 6 hydroxymethyl 7 8 dihydropteridine -> AMP + H+ + 2 Amino 4 hydroxy 6 hydroxymethyl 7 8 dihydropteridine diphosphate  (cytosol)
   Genes: WP_002130229.1

7. Dihydropteroate synthase (FOLD3), EC 2.5.1.15
   4-Aminobenzoate + 2 Amino 4 hydroxy 6 hydroxymethyl 7 8 dihydropteridine diphosphate -> Dihydropteroate + Diphosphate  (cytosol)
   Genes: WP_002130227.1

8. Methylenetetrahydrofolate dehydrogenase (NADP) (MTHFD), EC 1.5.1.5
   5,10-Methylenetetrahydrofolate + NADP+ <-> 5,10-Methenyltetrahydrofolate + NADPH  (cytosol)
   Genes: folD [WP_002067081_1]

9. 5 10 methylenetetrahydrofolatereductase  NADPH (MTHFR3), EC 1.5.1.20
   2 H+ + 5,10-Methylenetetrahydrofolate + NADPH -> 5-Methyltetrahydrofolate + NADP+  (cytosol)
   Genes: WP_002190677.1

Genes: WP_002129171.1, WP_003190469.1, WP_000637202.1, WP_002130227.1, WP_002031556.1, WP_002014355.1, WP_002186349.1, WP_016126727.1, WP_002130229.1, folD, WP_002190677.1